One subsystem of Model Exported from COBRA Toolbox (hongzhonglu/yeast_GEM_multi_omics_analysis), a genome-scale metabolic model of Saccharomyces cerevisiae S288C: 11 reactions and 54 genes.

1. ATP synthase
   ADP + 3 H+ + phosphate -> ATP + 2 H+ + H2O  (cytoplasm)
   Genes: ATP8 and ATP6 and OLI1 and ATP1 and ATP3 and ATP16 and ATP5 and ATP17 and ATP2 and ATP7 and ATP14 and ATP18 and ATP4 and ATP15 and TIM11 and ATP20 and ATP19

2. inorganic diphosphatase
   diphosphate + H2O -> H+ + 2 phosphate  (cytoplasm)
   Genes: IPP1

3. NADH dehydrogenase, cytosolic/mitochondrial
   H+ + NADH + ubiquinone-6 -> NAD + ubiquinol-6  (cytoplasm)
   Genes: NDE2 or NDE1

4. NADH:ubiquinone oxidoreductase
   H+ + NADH + ubiquinone-6 -> NAD + ubiquinol-6  (cytoplasm)
   Genes: NDI1

5. polyphosphate polymerase, c
   2 ATP + H2O -> 2 ADP + H+ + polyphosphate  (cytoplasm)
   Genes: VTC4
   Note: Volatile esters and polyphosphate curation (PR #337)

6. polyphosphate phosphohydrolase, v
   H2O + polyphosphate <-> H+ + 2 phosphate  (cytoplasm)
   Genes: PPX1 or PPN1
   Note: Volatile esters and polyphosphate curation (PR #337)

7. polyphosphate phosphohydrolase, m
   H2O + polyphosphate <-> H+ + 2 phosphate  (cytoplasm)
   Genes: PPX1 or PPN1
   Note: Volatile esters and polyphosphate curation (PR #337)

8. polyphosphate phosphohydrolase, n
   H2O + polyphosphate <-> H+ + 2 phosphate  (cytoplasm)
   Genes: PPX1 or PPN1
   Note: Volatile esters and polyphosphate curation (PR #337)

9. ferrocytochrome-c:oxygen oxidoreductase
   ferrocytochrome c + 1.266 H+ + 0.25 oxygen -> ferricytochrome c + 0.633 H+ + 0.5 H2O  (cytoplasm)
   Genes: (COX1 and COX2 and COX3 and COX9 and CYC7 and COX4 and COX13 and COX6 and COX5B and COX12 and COX8 and COX7) or (COX1 and COX2 and COX3 and COX9 and CYC7 and COX4 and COX13 and COX6 and COX12 and COX8 and COX7 and COX5A) or (COX1 and COX2 and COX3 and COX9 and COX4 and COX13 and COX6 and COX5B and CYC1 and COX12 and COX8 and COX7) or (COX1 and COX2 and COX3 and COX9 and COX4 and COX13 and COX6 and CYC1 and COX12 and COX8 and COX7 and COX5A) or (COX1 and COX2 and COX3 and COX9 and COX23 and COX20 and COX18 and COX16 and COX11 and COX19)
   Note: MetaNetX ID curated (PR #220)

10. ubiquinol:ferricytochrome c reductase
   2 ferricytochrome c + 1.266 H+ + ubiquinol-6 -> 2 ferrocytochrome c + 2.532 H+ + ubiquinone-6  (cytoplasm)
   Genes: (COB and COR1 and QCR7 and RIP1 and CYC7 and QCR6 and QCR9 and QCR10 and QCR8 and CYT1 and QCR2) or (COB and COR1 and QCR7 and RIP1 and QCR6 and QCR9 and QCR10 and QCR8 and CYC1 and CYT1 and QCR2)

11. thiosulfate:ferricytochrome-c oxidoreductase
   2 ferricytochrome c + 2 thiosulfate <-> 2 ferrocytochrome c + tetrathionate  (cytoplasm)
   Note: added after the Biolog update (PR #149); R00029;tetrathionate_S Source | MetaNetX ID curated (PR #220) | KEGG ID curated (PR #220) | model.S(2597,3743) curated (PR #222) | model.S(2598,3743) curated (PR #222)

Subsystem: Oxidative phosphorylation